One subsystem of KBase model GCF_000816085.1, a genome-scale metabolic model of Staphylococcus hyicus: 15 reactions and 15 genes.
The model file names no subsystems; reactions are grouped by the subsystem or pathway that their identifiers have in BiGG, VMH, KEGG or MetaCyc, so a group may be only a fragment of its pathway.

1. N-Acetylneuraminate pyruvate-lyase (N-acetyl-D-mannosamine-forming), EC 2.7.1.59, 4.1.3.3, 4.2.1.66
   Neu5Ac ⇌ Pyruvate + N-Acetyl-D-mannosamine  (cytosol)
   Genes: SHYC_RS02900
   KEGG R01811

2. ATP:N-acyl-D-mannosamine 6-phosphotransferase, EC 2.7.1.60
   ATP + N-Acetyl-D-mannosamine ⇌ ADP + H+ + N-Acetylmannosamine 6-phosphate  (cytosol)
   Genes: SHYC_RS02910
   KEGG R02705

3. N-Acetyl-D-glucosamine 6-phosphate 2-epimerase, EC 5.1.3.9
   N-Acetyl-D-glucosamine 6-phosphate ⇌ N-Acetylmannosamine 6-phosphate  (cytosol)
   Genes: SHYC_RS10545
   KEGG R02087

4. N-Acetyl-D-glucosamine-6-phosphate amidohydrolase, EC 3.5.1.25
   H2O + N-Acetyl-D-glucosamine 6-phosphate ⇌ Acetate + D-Glucosamine phosphate  (cytosol)
   Genes: nagA [SHYC_RS04605]
   KEGG R02059

5. D-glucosamine-6-phosphate aminohydrolase (ketol isomerizing), EC 3.5.99.6
   H2O + D-Glucosamine phosphate → NH3 + D-fructose-6-phosphate  (cytosol)
   Genes: nagB [SHYC_RS10540]
   KEGG R00765

6. D-Glucosamine 1-phosphate 1,6-phosphomutase, EC 5.4.2.10
   D-Glucosamine1-phosphate ⇌ D-Glucosamine phosphate  (cytosol)
   Genes: SHYC_RS08855 and glmM [SHYC_RS03445]
   KEGG R02060

7. UDP-N-acetylmuramate:NADP+ oxidoreductase, EC 1.1.1.158, 1.3.1.98
   NADP + UDP-MurNAc ⇌ NADPH + H+ + UDP-N-acetylglucosamine enolpyruvate  (cytosol)
   Genes: murB [SHYC_RS09800]
   KEGG R03192

8. Phosphoenolpyruvate:UDP-N-acetyl-D-glucosamine 1-carboxyvinyl-transferase, EC 2.5.1.7
   UDP-N-acetylglucosamine + Phosphoenolpyruvate ⇌ Phosphate + UDP-N-acetylglucosamine enolpyruvate  (cytosol)
   Genes: SHYC_RS03575 and murA [SHYC_RS03695]
   KEGG R00660

9. chitobiose N-acetylglucosaminohydrolase, EC 3.2.1.52
   H2O + Chitobiose → 2 N-Acetyl-D-glucosamine  (cytosol)
   Genes: SHYC_RS00965
   KEGG R00022

10. Acetyl-CoA:D-glucosamine-1-phosphate N-acetyltransferase, EC 2.3.1.157
   Acetyl-CoA + D-Glucosamine1-phosphate → CoA + H+ + N-Acetyl-D-glucosamine1-phosphate  (cytosol)
   Genes: glmU [SHYC_RS10975]
   KEGG R05332

11. UTP:N-acetyl-alpha-D-glucosamine-1-phosphate uridylyltransferase, EC 2.7.7.23
   UTP + N-Acetyl-D-glucosamine1-phosphate ⇌ PPi + UDP-N-acetylglucosamine  (cytosol)
   Genes: glmU [SHYC_RS10975] or SHYC_RS03355
   KEGG R00416

12. UDP-N-acetyl-D-glucosamine 2-epimerase, EC 3.2.1.183, 5.1.3.14
   H2O + UDP-N-acetylglucosamine → UDP + N-Acetyl-D-mannosamine  (cytosol)
   Genes: wecB [SHYC_RS02070] and wecB [SHYC_RS03640]
   KEGG R00414

13. UDP-N-acetyl-D-glucosamine 2-epimerase, EC 5.1.3.14
   UDP-N-acetylglucosamine ⇌ UDP-N-acetyl-D-mannosamine  (cytosol)
   Genes: wecB [SHYC_RS02070] and wecB [SHYC_RS03640]
   KEGG R00420

14. UDP-N-acetyl-D-mannosamine:NAD+ 1-oxidoreductase, EC 1.1.1.-, 1.1.1.336
   H2O + 2 NAD + UDP-N-acetyl-D-mannosamine ⇌ 2 NADH + 3 H+ + UDP-N-acetyl-D-mannosaminouronate  (cytosol)
   Genes: SHYC_RS08850
   KEGG R03317

15. UDP-N-acetyl-D-glucosamine 4-epimerase, EC 5.1.3.2, 5.1.3.7
   UDP-N-acetylglucosamine → UDP-N-acetyl-D-galactosamine  (cytosol)
   KEGG R00418

Genes: SHYC_RS02900, wecB, nagA, SHYC_RS08850, SHYC_RS02910, nagB, SHYC_RS10545, murB, SHYC_RS03575, murA, SHYC_RS00965, glmU, SHYC_RS08855, glmM, SHYC_RS03355

Subsystem: Amino sugar and nucleotide sugar metabolism